One subsystem of Pseudomonas_E_yamanorum_MAG_01_testmultiplegenomes (TheMEMOLab/SalmonMicrobialGenomeAtlas_SMGA), a genome-scale metabolic model of an organism or community that the file does not name: 8 reactions and 5 genes.
The model file names no subsystems; reactions are grouped by the subsystem or pathway that their identifiers have in BiGG, VMH, KEGG or MetaCyc, so a group may be only a fragment of its pathway.

1. N acetyl D glucosamine 2 epimerase, EC 2.7.1.59, 5.1.3.8
   N-Acetyl-D-glucosamine <-> N-Acetyl-D-mannosamine  (cytosol)
   Genes: Pseudomonas_E_yamanorum_MAG_01__testmultiplegenomes.RAST.CDS.749

2. D Glucosamine 1 phosphate 1 6 phosphomutase, EC 5.4.2.10
   D-Glucosamine 1-phosphate <-> D-Glucosamine 6-phosphate  (cytosol)
   Genes: Pseudomonas_E_yamanorum_MAG_01__testmultiplegenomes.RAST.CDS.2356

3. Acetyl CoA D glucosamine 1 phosphate N acetyltransferase, EC 2.3.1.157
   Acetyl-CoA + D-Glucosamine 1-phosphate -> H+ + CoA + N-Acetyl-D-glucosamine 1-phosphate  (cytosol)
   Genes: Pseudomonas_E_yamanorum_MAG_01__testmultiplegenomes.RAST.CDS.1046 and Pseudomonas_E_yamanorum_MAG_01__testmultiplegenomes.RAST.CDS.1046

4. UTP N acetyl alpha D glucosamine 1 phosphate uridylyltransferase, EC 2.7.7.23
   UTP + N-Acetyl-D-glucosamine 1-phosphate -> Diphosphate + UDP-N-acetyl-D-glucosamine  (cytosol)
   Genes: Pseudomonas_E_yamanorum_MAG_01__testmultiplegenomes.RAST.CDS.1046 and Pseudomonas_E_yamanorum_MAG_01__testmultiplegenomes.RAST.CDS.1046

5. Phosphoenolpyruvate UDP N acetyl D glucosamine 1 carboxyvinyl transferase, EC 2.5.1.7
   Phosphoenolpyruvate + UDP-N-acetyl-D-glucosamine -> Phosphate + UDP-N-acetyl-3-O-(1-carboxyvinyl)-D-glucosamine  (cytosol)
   Genes: Pseudomonas_E_yamanorum_MAG_01__testmultiplegenomes.RAST.CDS.1507

6. UDP N acetylmuramate NADP plus oxidoreductase, EC 1.1.1.158, 1.3.1.98
   H+ + NADPH + UDP-N-acetyl-3-O-(1-carboxyvinyl)-D-glucosamine -> NADP+ + UDP-N-acetylmuramate  (cytosol)
   Genes: unknown gene

7. R07658, EC 1.1.1.305
   NAD+ + UDP-D-glucuronate -> CO2 + NADH + udp4kp  (cytosol)
   Genes: Pseudomonas_E_yamanorum_MAG_01__testmultiplegenomes.RAST.CDS.352

8. R07660, EC 2.1.2.13
   10-Formyltetrahydrofolate + udpadolarab <-> H+ + 5,6,7,8-Tetrahydrofolate + u5dpb  (cytosol)
   Genes: Pseudomonas_E_yamanorum_MAG_01__testmultiplegenomes.RAST.CDS.352

Genes: Pseudomonas_E_yamanorum_MAG_01__testmultiplegenomes.RAST.CDS.1046, Pseudomonas_E_yamanorum_MAG_01__testmultiplegenomes.RAST.CDS.1507, Pseudomonas_E_yamanorum_MAG_01__testmultiplegenomes.RAST.CDS.749, Pseudomonas_E_yamanorum_MAG_01__testmultiplegenomes.RAST.CDS.2356, Pseudomonas_E_yamanorum_MAG_01__testmultiplegenomes.RAST.CDS.352

Subsystem: Amino sugar and nucleotide sugar metabolism